# Valine, leucine and isoleucine degradation - Candidatus Karelsulcia muelleri PSPU
KEGG pathway smup00280
Organism: Candidatus Karelsulcia muelleri PSPU (Prokaryotes > Bacteria > Bacteroidota > Karelsulcia)
The steps and any description are KEGG's general ones. This genome's genes are matched to them by orthology.
Class: Metabolism > Amino acid metabolism

Reactions:
L-Leucine <=> 4-Methyl-2-oxopentanoate. L-Leucine + 2-Oxoglutarate <=> 4-Methyl-2-oxopentanoate + L-Glutamate (R01090, EC 2.6.1.42). Catalysed by branched-chain amino acid aminotransferase: ilvE (SMPSPU_114).
Enzyme N6-(dihydrolipoyl)lysine => Enzyme N6-(lipoyl)lysine. Enzyme N6-(dihydrolipoyl)lysine + NAD+ <=> Enzyme N6-(lipoyl)lysine + NADH + H+ (R07618, EC 1.8.1.4). Catalysed by dihydrolipoyl dehydrogenase: lpdA (SMPSPU_120), lpdA (SMPSPU_196).
L-Valine <=> 3-Methyl-2-oxobutanoic acid. L-Valine + 2-Oxoglutarate <=> 3-Methyl-2-oxobutanoic acid + L-Glutamate (R01214, EC 2.6.1.42). Catalysed by branched-chain amino acid aminotransferase: ilvE.
L-Isoleucine <=> (S)-3-Methyl-2-oxopentanoic acid. L-Isoleucine + 2-Oxoglutarate <=> (S)-3-Methyl-2-oxopentanoic acid + L-Glutamate (R02199, EC 2.6.1.42). Catalysed by branched-chain amino acid aminotransferase: ilvE.
